D-galactose degradation I (Leloir pathway) in an organism or community that the file does not name
Subsystem of SRR22360822_bin.23 (ParkinsonLab/Chicken_microbiome), a genome-scale metabolic model of an organism or community that the file does not name. It holds 10 reactions and 4 genes.

- UDP-glucose ⇌ UDP-galactose in the cytosol. UDPglucose 4-epimerase (EC 5.1.3.2), encoded by k141_144385_2097_1090.
- UDP-N-acetylglucosamine ⇌ UDP-N-acetyl-D-galactosamine in the cytosol. UDP-N-acetyl-D-glucosamine 4-epimerase (EC 5.1.3.7), encoded by k141_144385_2097_1090.
- Glucose-1-phosphate ⇌ D-glucose-6-phosphate in the cytosol. alpha-D-Glucose 1-phosphate 1,6-phosphomutase (EC 5.4.2.2, 2.7.5.1), encoded by k141_161069_5967_4459.
- Ribose 1-phosphate ⇌ ribose-5-phosphate in the cytosol. D-Ribose 1,5-phosphomutase (EC 5.4.2.7, 2.7.5.6), encoded by k141_161069_5967_4459 or k141_85235_3554_2394.
- D-Glucose ⇌ beta-D-Glucose in the cytosol. D-glucose 1-epimerase (EC 5.1.3.3), encoded by k141_10856_2059_3012.
- dTDPglucose ⇌ dTDP-galactose in the cytosol. dTDPglucose 4-epimerase (EC 5.1.3.2), encoded by k141_144385_2097_1090.
- alpha-D-Hexose 1-phosphate ⇌ alpha-D-Hexose 6-phosphate in the cytosol. alpha-D-Hexose 1-phosphate 1,6-phosphomutase (EC 5.4.2.2, 2.7.5.1), encoded by k141_161069_5967_4459.
- beta D-Galactose ⇌ Galactose in the cytosol. aldose-1-epimerase (EC 5.1.3.3), encoded by k141_10856_2059_3012.
- Glucose-1-phosphate ⇌ beta-D-Glucose 6-phosphate in the cytosol. alpha-D-glucose 1,6-phosphomutase (EC 5.4.2.2, 2.7.5.1), encoded by k141_161069_5967_4459.
- Ribose 1-phosphate ⇌ alpha-D-Ribose 5-phosphate in the cytosol. D-Ribose 1,5-phosphomutase (EC 5.4.2.7, 2.7.5.6), encoded by k141_161069_5967_4459 or k141_85235_3554_2394.

Genes: k141_144385_2097_1090, k141_161069_5967_4459, k141_85235_3554_2394, k141_10856_2059_3012